Biotin metabolism in Aeromonas hydrophila subsp. hydrophila ATCC 7966
Subsystem of KBase model GCF_000014805.1, a genome-scale metabolic model of Aeromonas hydrophila subsp. hydrophila ATCC 7966. It holds 3 reactions and 3 genes.
The model file names no subsystems; reactions are grouped by the subsystem or pathway that their identifiers have in BiGG, VMH, KEGG or MetaCyc, so a group may be only a fragment of its pathway.

- L-Alanine + H+ + Pimeloyl-CoA → CoA + CO2 + 8-Amino-7-oxononanoate in the cytosol. 6-Carboxyhexanoyl-CoA:L-alanine C-carboxyhexanoyltransferase (decarboxylating) (EC 2.3.1.47), encoded by bioF. KEGG R03210.
- S-Adenosyl-L-methionine + 8-Amino-7-oxononanoate ⇌ 7-8-Diaminononanoate + S-Adenosyl-4-methylthio-2-oxobutanoate in the cytosol. S-Adenosyl-L-methionine:8-amino-7-oxononanoate aminotransferase (EC 2.6.1.62), encoded by bioA. KEGG R03231.
- ATP + CO2 + 7-8-Diaminononanoate → ADP + Phosphate + 3 H+ + Dethiobiotin in the cytosol. 7,8-Diaminononanoate:carbon-dioxide cyclo-ligase (EC 6.3.3.3), encoded by bioD. KEGG R03182.

Genes: bioA, bioD, bioF